411485.10 (emmamglass/ProbioticsAndWomensHealth): Glycerophospholipid metabolism
Organism: Faecalibacterium prausnitzii M21/2
12 reactions and 17 genes.
The model file names no subsystems; reactions are grouped by the subsystem or pathway that their identifiers have in BiGG, VMH, KEGG or MetaCyc, so a group may be only a fragment of its pathway.
The model names genes by KEGG entries, such as lbi:LEPBI_I2554. These are probably homologs, not this organism's own genes.

reaction | equation | compartment | EC | gene rule | PMID
rxn06090_c: Phsophatidyl-L-serine carboxy-lyase | ps_BS + H+ <-> Phosphatidylethanolamine + CO2 | cytosol | 4.1.1.65 | lbi:LEPBI_I2554 or lmay:DPV73_12325 or lst:LSS_02669 | -
rxn06086_c: Phosphatidylethanolamine phosphatidohydrolase | H2O + Phosphatidylethanolamine <-> H+ + Aminoethanol + 1,2-diacyl-sn-glycerol 3-phosphate | cytosol | 3.1.4.4 | salm:D0Y50_15775 | -
rxn06043_c: CTP:phosphatidate cytidyltransferase | CTP + 1,2-diacyl-sn-glycerol 3-phosphate <-> PPi + CDP-diacylglycerol | cytosol | 2.7.7.41 | fpa:FPR_24390 | -
rxn06045_c: CDPdiacylglycerol:sn-glycerol-3-phosphate 3-phosphatidyltransferase | CDP-diacylglycerol + Glycerol-3-phosphate <-> CMP + H+ + Phosphatidylglycerophosphate | cytosol | 2.7.8.5 | fpa:FPR_11860 | -
rxn06080_c: Phosphatidylglycerophosphate phosphohydrolase | Phosphatidylglycerophosphate + H2O <-> Phosphatidylglycerol + Phosphate | cytosol | 3.1.3.27 | spm:spyM18_1902 | -
rxn07267_c: cardiolipin synthase | 2 Phosphatidylglycerol <-> Cardiolipin + Glycerol | cytosol | 2.7.8.- | caba:SBC2_45820 or anr:Ana3638_18280 or fpa:FPR_04140 or fpa:FPR_28160 or fpa:FPR_13350 or asl:Aeqsu_0779 | -
rxn05963_c: Phosphatidylcholine phosphatidohydrolase | Lecithin + H2O <-> H+ + Choline + 1,2-diacyl-sn-glycerol 3-phosphate | cytosol | 3.1.4.4 | salm:D0Y50_15775 | -
rxn29959_c: Glycerophosphodiester phosphodiesterase (Glycerophosphoethanolamine) | Glycerophosphoethanolamine + H2O -> Aminoethanol + H+ + Glycerol-3-phosphate | cytosol | 3.1.4.2, 3.1.4.46 | fpra:CG447_14385 or fpa:FPR_14920 | -
rxn37873_c: 1.1.1.8-RXN | Glycerol-3-phosphate + NAD <-> Glycerone-phosphate + NADH + H+ | cytosol | 1.1.1.8, 1.1.1.94 | fpra:CG447_12085 | -
rxn31786_c: Glycerol-3-Phosphate Dehydrogenase (Nad(P)+)-(Nadp) | NADP + Glycerol-3-phosphate <-> NADPH + H+ + Glycerone-phosphate | cytosol | 1.1.1.94 | fpra:CG447_12085 | -
rxn28327_c: RXN-6841 | FAD + Glycerol-3-phosphate <-> Glycerone-phosphate + FADH2 | cytosol | 1.1.5.3, 1.1.99.5 | fpa:FPR_05240 | -
rxn33398_c: Sn-Glycero-3-Phosphocholine Glycerophosphohydrolase | Glycerophosphocholine + H2O -> Choline + H+ + Glycerol-3-phosphate | cytosol | 3.1.4.2, 3.1.4.46 | fpra:CG447_14385 or fpa:FPR_14920 | -

Genes: lbi:LEPBI_I2554, lmay:DPV73_12325, lst:LSS_02669, spm:spyM18_1902, fpra:CG447_12085, fpra:CG447_14385, fpa:FPR_14920, caba:SBC2_45820, anr:Ana3638_18280, fpa:FPR_04140, fpa:FPR_28160, fpa:FPR_13350, asl:Aeqsu_0779, fpa:FPR_11860, fpa:FPR_24390, fpa:FPR_05240, salm:D0Y50_15775